Bacteroides_fragilis_YCH46_SEED_model (yw595/SEED): Biotin biosynthesis
Organism: Bacteroides fragilis YCH46
4 reactions and 6 genes.

- L-Alanine + H+ + Pimeloyl-CoA -> CoA + CO2 + 8-Amino-7-oxononanoate in the cytosol. 6-Carboxyhexanoyl-CoA:L-alanine C-carboxyhexanoyltransferase (EC 2.3.1.47), encoded by (peg.1476) or (peg.1562) or (peg.2221).
- S-Adenosyl-L-methionine + 8-Amino-7-oxononanoate <-> 7-8-Diaminononanoate + S-Adenosyl-4-methylthio-2-oxobutanoate in the cytosol. S-Adenosyl-L-methionine:8-amino-7-oxononanoate aminotransferase (EC 2.6.1.62), encoded by peg.1563.
- ATP + CO2 + 7-8-Diaminononanoate -> ADP + Phosphate + 3 H+ + Dethiobiotin in the cytosol. 7,8-Diaminononanoate:carbon-dioxide cyclo-ligase (EC 6.3.3.3), encoded by peg.1560.
- PPi + Biotinyl-5-AMP -> ATP + H+ + BIOT in the cytosol. Biotin:CoA ligase (AMP-forming) (EC 6.2.1.11), encoded by peg.586.

Genes: peg.1560, peg.1563, peg.1476, peg.1562, peg.2221, peg.586